Glycolysis / Gluconeogenesis in Escherichia coli (genome 562.64249)
Subsystem of BiGGr 562_64249, a genome-scale metabolic model of Escherichia coli (genome 562.64249). It holds 18 reactions and 31 genes.
The model file names no subsystems; reactions are grouped by the subsystem or pathway that their identifiers have in BiGG, VMH, KEGG or MetaCyc, so a group may be only a fragment of its pathway.

1. Glucose-1-phosphatase, EC 3.1.3.10
   D-glucopyranose 1-phosphate(2-) + H2O -> D-glucopyranose + phosphate  (cytosol)
   Genes: PAGKAEPF_01791 or PAGKAEPF_03432 or PAGKAEPF_03248

2. hexokinase (D-glucose:ATP), EC 2.7.1.1, 2.7.1.2
   ATP(4-) + D-glucopyranose -> ADP(3-) + D-glucopyranose 6-phosphate(2-) + hydron  (cytosol)
   Genes: PAGKAEPF_01926

3. pyruvate kinase, EC 2.7.1.40
   ADP(3-) + hydron + phosphonatoenolpyruvate -> ATP(4-) + pyruvate  (cytosol)
   Genes: PAGKAEPF_01333 or PAGKAEPF_01137

4. glucose-1-phosphate adenylyltransferase, EC 2.7.7.27
   ATP(4-) + D-glucopyranose 1-phosphate(2-) + hydron -> ADP alpha-D-glucoside(2-) + diphosphate(3-)  (cytosol)
   Genes: PAGKAEPF_02946

5. phosphoenolpyruvate synthase, EC 2.7.9.2
   ATP(4-) + H2O + pyruvate -> adenosine 5'-monophosphate(2-) + 2 hydron + phosphonatoenolpyruvate + phosphate  (cytosol)
   Genes: PAGKAEPF_01165

6. glyceraldehyde-3-phosphate dehydrogenase, EC 1.2.1.12, 1.2.1.59
   glyceraldehyde 3-phosphate(2-) + NAD(1-) + phosphate <-> 3-phosphonato-D-glyceroyl phosphate(4-) + hydron + NADH(2-)  (cytosol)
   Genes: PAGKAEPF_01254

7. phosphoglycerate kinase, EC 2.7.2.3
   3-phosphonato-D-glycerate(3-) + ATP(4-) <-> 3-phosphonato-D-glyceroyl phosphate(4-) + ADP(3-)  (cytosol)
   Genes: PAGKAEPF_02436

8. enolase, EC 4.2.1.11
   2-phosphonato-D-glycerate(3-) <-> H2O + phosphonatoenolpyruvate  (cytosol)
   Genes: PAGKAEPF_02278

9. phosphofructokinase, EC 2.7.1.11
   ATP(4-) + beta-D-fructofuranose 6-phosphate(2-) -> ADP(3-) + beta-D-fructofuranose 1,6-bisphosphate(4-) + hydron  (cytosol)
   Genes: PAGKAEPF_03466 or PAGKAEPF_01198

10. fructose-bisphosphatase, EC 3.1.3.11
   beta-D-fructofuranose 1,6-bisphosphate(4-) + H2O -> beta-D-fructofuranose 6-phosphate(2-) + phosphate  (cytosol)
   Genes: PAGKAEPF_03820 or PAGKAEPF_03475 or PAGKAEPF_02440 or PAGKAEPF_03248

11. glucose-6-phosphate isomerase, EC 5.3.1.9
   D-glucopyranose 6-phosphate(2-) <-> beta-D-fructofuranose 6-phosphate(2-)  (cytosol)
   Genes: PAGKAEPF_03601

12. fructose 6-phosphate aldolase, EC 4.1.2
   beta-D-fructofuranose 6-phosphate(2-) <-> dihydroxyacetone + glyceraldehyde 3-phosphate(2-)  (cytosol)
   Genes: PAGKAEPF_04755 or PAGKAEPF_03496

13. fructose-bisphosphate aldolase, EC 4.1.2.13
   beta-D-fructofuranose 1,6-bisphosphate(4-) <-> glycerone phosphate(2-) + glyceraldehyde 3-phosphate(2-)  (cytosol)
   Genes: PAGKAEPF_02435 or PAGKAEPF_01590

14. triose-phosphate isomerase, EC 5.3.1.1
   glycerone phosphate(2-) <-> glyceraldehyde 3-phosphate(2-)  (cytosol)
   Genes: PAGKAEPF_03469

15. pyruvate dehydrogenase, EC 1.2.1, 1.2.1.51, 1.2.4.1
   coenzyme A(4-) + NAD(1-) + pyruvate -> acetyl-CoA(4-) + CO2 + NADH(2-)  (cytosol)
   Genes: PAGKAEPF_04071 and PAGKAEPF_04072 and PAGKAEPF_04070

16. glucose-6-phosphate phosphatase, EC 3.1.3.58, 3.1.3.9
   D-glucopyranose 6-phosphate(2-) + H2O -> D-glucopyranose + phosphate  (cytosol)
   Genes: PAGKAEPF_04752 or PAGKAEPF_03374 or PAGKAEPF_01791

17. Glucose-1-phosphatase, EC 3.1.3.10
   D-glucopyranose 1-phosphate(2-) + H2O -> D-glucopyranose + phosphate  (periplasm)
   Genes: PAGKAEPF_00512 or PAGKAEPF_04343

18. phosphoglycerate mutase, EC 5.4.2.1, 5.4.2.11, 5.4.2.12
   2-phosphonato-D-glycerate(3-) <-> 3-phosphonato-D-glycerate(3-)  (cytosol)
   Genes: PAGKAEPF_04685 or PAGKAEPF_03163